# Microbial metabolism in diverse environments - Oikopleura dioica
KEGG pathway odo01120
Organism: Oikopleura dioica
Projected from a reference pathway through KEGG orthologs, so not all of it need apply to this organism.
Only part of this genome's gene assignments is listed here.
Class: Pathway map

Reactions:
Pyruvate <=> Oxaloacetate. ATP + Pyruvate + HCO3- <=> ADP + Orthophosphate + Oxaloacetate (R00344, EC 6.4.1.1). Catalysed by pyruvate carboxylase: 145695307.
3-Phospho-D-glyceroyl phosphate <=> D-Glyceraldehyde 3-phosphate. D-Glyceraldehyde 3-phosphate + Orthophosphate + NAD+ <=> 3-Phospho-D-glyceroyl phosphate + NADH + H+ (R01061, EC 1.2.1.12). Catalysed by glyceraldehyde 3-phosphate dehydrogenase (phosphorylating): 145705098.
4-Maleylacetoacetate <=> 4-Fumarylacetoacetate (R03181, EC 5.2.1.2). Catalysed by maleylacetoacetate isomerase: 145702165.
D-Glucose 1-phosphate <=> alpha-D-Glucose 6-phosphate (R00959, EC 5.4.2.2). Catalysed by phosphoglucomutase: 145709876.
